SRR9220793.asm1 (Gibbons-Lab/2021_microbiome_course_data): Alanine and Aspartate Metabolism
Organism: an organism or community that the file does not name
10 reactions and 20 genes.
The model file names no subsystems; reactions are grouped by the subsystem or pathway that their identifiers have in BiGG, VMH, KEGG or MetaCyc, so a group may be only a fragment of its pathway.

- L-Alanine ⇌ D-Alanine in the cytosol. Alanine racemase (EC 5.1.1.1), encoded by k141_23_22 or k141_26_22 or k141_63_20.
- D-Alanine + FAD + H2O → FADH2 + Ammonium + Pyruvate in the cytosol. D-Amino acid dehydrogenase (EC 1.4.99.1), encoded by k141_23_21.
- 2-Oxoglutarate + L-Alanine ⇌ L-Glutamate + Pyruvate in the cytosol. L-alanine transaminase (EC 2.6.1.2), encoded by k141_106_103 or k141_157_4 or k141_182_27.
- 2-Oxoglutarate + L-Aspartate ⇌ L-Glutamate + Oxaloacetate in the cytosol. Aspartate transaminase (EC 2.6.1.1), encoded by k141_106_103 or k141_157_4 or k141_182_27 or k141_218_75 or k141_22_20 or k141_263_60 or k141_3_28 or k141_63_19.
- L-Asparagine + H2O → L-Aspartate + Ammonium in the periplasm. L-asparaginase (EC 3.5.1.1, 3.5.1.38, 3.5.5.4), encoded by k141_26_13 or k141_53_75.
- L-Asparagine + H2O → L-Aspartate + Ammonium in the cytosol. L-asparaginase (EC 3.5.1.1, 3.5.1.38, 3.5.5.4), encoded by k141_108_9 or k141_251_82 or k141_26_13 or k141_53_75.
- L-Aspartate + ATP + L-Glutamine + H2O → AMP + L-Asparagine + L-Glutamate + H+ + Diphosphate in the cytosol. Asparagine synthase (glutamine-hydrolysing) (EC 6.3.5.4), encoded by k141_108_9 or k141_239_28.
- L-Aspartate + ATP + Ammonium → AMP + L-Asparagine + H+ + Diphosphate in the cytosol. Asparagine synthetase (EC 6.3.1.1, 6.3.5.4), encoded by k141_239_28 or k141_25_3 or k141_26_13.
- L-Aspartate + H2O + O2 → Hydrogen peroxide + Ammonium + Oxaloacetate in the cytosol. L-aspartate oxidase (EC 1.4.3.16, 1.4.3.2), encoded by k141_264_55.
- L-Aspartate → Fumarate + Ammonium in the cytosol. L-aspartase (EC 4.3.1.1), encoded by k141_46_62.

Genes: k141_23_22, k141_26_22, k141_63_20, k141_106_103, k141_157_4, k141_182_27, k141_108_9, k141_251_82, k141_26_13, k141_53_75, k141_239_28, k141_25_3, k141_264_55, k141_46_62, k141_218_75, k141_22_20, k141_263_60, k141_3_28, k141_63_19, k141_23_21